# Menaquinol Biosythesis (SMP0473674)

Organism: Escherichia coli S88
Category: Metabolite Pathway / Metabolic
Propagated by homology from SMP0001911

## Description
Menaquinol biosynthesis starts with chorismate being metabolized into isochorismate through a isochorismate synthase. Isochorismate then interacts with 2-oxoglutare and a hydrogen ion through a 2-succinyl-5-enolpyruvyl-6-hydroxy-3-cyclohexene-1-carboxylate synthase resulting in the release of a carbon dioxide and a 2-succinyl-5-enolpyruvyl-6-hydroxy-3-cyclohexene-1-carboxylate. The latter compound then interacts with (1R,6R)-2-succinyl-6-hydroxy-2,4-cyclohexadiene-1-carboxylate synthase resulting in the release of a pyruvate and a (1R,6R)-6-hydroxy-2-succinylcyclohexa-2,4-diene-1-carboxylate. This compound is the dehydrated through a o-succinylbenzoate synthase resulting in the release of a water molecule and a 2-succinylbenzoate. This compound then interacts with a coenzyme A and an ATP through a o-succinylbenzoate CoA ligase resulting in the release of a diphosphate, a AMP and a succinylbenzoyl-CoA. The latter compound interacts with a hydrogen ion through a 1,4-dihydroxy-2-naphthoyl-CoA synthase resulting in the release of a water molecule or a 1,4-dihydroxy-2-naphthoyl-CoA. This compound then interacts with water through a 1,4-dihydroxy-2-naphthoyl-CoA thioesterase resulting in the release of a coenzyme A, a hydrogen ion and a 1,4-dihydroxy-2-naphthoate. The 1,4-dihydroxy-2-naphthoate can interact with either farnesylfarnesylgeranyl-PP or octaprenyl diphosphate and a hydrogen ion through a 1,4-dihydroxy-2-naphthoate octaprenyltransferase resulting in a release of a carbon dioxide, a pyrophosphate and a demethylmenaquinol-8. This compound then interacts with SAM through a bifunctional 2-octaprenyl-6-methoxy-1,4-benzoquinone methylase and S-adenosylmethionine:2-DMK methyltransferase resulting in a hydrogen ion, a s-adenosyl-L-homocysteine and a menaquinol.

## References
PMID 2536681, PMID 8655506, PMID 9795253, PMID 2666397, PMID 8764478, PMID 9205837, PMID 18284213, PMID 9278503, PMID 8335646, PMID 10194342, PMID 8626063, PMID 1629162, PMID 16738553, PMID 9573170, PMID 8346018, PMID 9045837, PMID 1379743